One subsystem of KBase model GCF_000017005.1, a genome-scale metabolic model of Streptococcus gordonii str. Challis substr. CH1: 8 reactions and 12 genes.
The model file names no subsystems; reactions are grouped by the subsystem or pathway that their identifiers have in BiGG, VMH, KEGG or MetaCyc, so a group may be only a fragment of its pathway.

1. phosphate:oxaloacetate carboxy-lyase (adding phosphate;phosphoenolpyruvate-forming), EC 4.1.1.31
   Phosphate + Oxaloacetate + H+ <-> H2O + CO2 + Phosphoenolpyruvate  (cytosol)
   Genes: SGO_RS03735

2. ATP:pyruvate,phosphate phosphotransferase, EC 2.7.9.1
   ATP + Phosphate + Pyruvate <-> PPi + AMP + Phosphoenolpyruvate + 2 H+  (cytosol)
   Genes: SGO_RS03975

3. (S)-Lactate:ferricytochrome-c 2-oxidoreductase, EC 1.1.2.3
   2 Cytochrome c3+ + L-Lactate <-> Pyruvate + 2 H+ + 2 Cytochrome c2+  (cytosol)
   Genes: SGO_RS06050 and SGO_RS06710

4. Pyruvate:oxygen 2-oxidoreductase (phosphorylating), EC 1.2.3.3
   O2 + Phosphate + Pyruvate + H+ -> CO2 + H2O2 + Acetylphosphate  (cytosol)
   Genes: SGO_RS01440

5. Acetyl-CoA:formate C-acetyltransferase, EC 2.3.1.54
   Acetyl-CoA + Formate <-> CoA + Pyruvate  (cytosol)
   Genes: (SGO_RS08770 and SGO_RS01220) or (SGO_RS08080 and SGO_RS08800)

6. (S)-malate:NAD+ oxidoreductase (decarboxylating), EC 1.1.1.38, 1.1.1.39
   NAD + L-Malate -> NADH + CO2 + Pyruvate  (cytosol)
   Genes: SGO_RS01850

7. (R)-S-Lactoylglutathione hydrolase, EC 3.1.2.6
   H2O + (R)-S-Lactoylglutathione -> GSH + H+ + D-Lactate  (cytosol)
   Genes: SGO_RS07055

8. (R)-S-Lactoylglutathione methylglyoxal-lyase (isomerizing), EC 4.4.1.5
   (R)-S-Lactoylglutathione <-> GSH + 2-Oxopropanal  (cytosol)
   Genes: SGO_RS05080

Subsystem: Pyruvate metabolism